EMBL GEMs Bacteroides pyogenes JCM 10003: Cell Envelope Biosynthesis
Organism: Bacteroides pyogenes JCM 10003
106 reactions and 20 genes.
The model file names no subsystems; reactions are grouped by the subsystem or pathway that their identifiers have in BiGG, VMH, KEGG or MetaCyc, so a group may be only a fragment of its pathway.

1. 3-oxoacyl-[acyl-carrier-protein] reductase (n-C4:0), EC 1.1.1.100
   Acetoacetyl-ACP + H+ + NADPH ⇌ (3R)-3-Hydroxyacyl-[acyl-carrier protein] + NADP+  (cytosol)
   Genes: WP_034542822.1

2. 3-hydroxyacyl-[acyl-carrier-protein] dehydratase (n-C4:0), EC 4.2.1.58
   (3R)-3-Hydroxyacyl-[acyl-carrier protein] → But-2-enoyl-[acyl-carrier protein] + H2O  (cytosol)

3. Enoyl-[acyl-carrier-protein] reductase (NADH) (n-C4:0), EC 2.3.1.-
   But-2-enoyl-[acyl-carrier protein] + H+ + NADH → Butyryl-ACP (n-C4:0ACP) + NAD+  (cytosol)
   Genes: WP_034542603.1 or WP_034543662.1

4. 3-oxoacyl-[acyl-carrier-protein] synthase (n-C6:0), EC 2.3.1.86
   Butyryl-ACP (n-C4:0ACP) + H+ + Malonyl-[acyl-carrier protein] → 3-Oxohexanoyl-[acyl-carrier protein] + Acyl carrier protein + CO2  (cytosol)
   Genes: WP_021646223.1 or WP_021646785.1

5. 3-oxoacyl-[acyl-carrier-protein] reductase (n-C6:0), EC 2.3.1.86
   3-Oxohexanoyl-[acyl-carrier protein] + H+ + NADPH ⇌ (R)-3-Hydroxyhexanoyl-[acyl-carrier protein] + NADP+  (cytosol)
   Genes: WP_034542822.1

6. 3-hydroxyacyl-[acyl-carrier-protein] dehydratase (n-C6:0), EC 4.2.1.59
   (R)-3-Hydroxyhexanoyl-[acyl-carrier protein] → H2O + Trans-Hex-2-enoyl-[acyl-carrier protein]  (cytosol)

7. Enoyl-[acyl-carrier-protein] reductase (NADH) (n-C6:0), EC 2.3.1.-
   H+ + NADH + Trans-Hex-2-enoyl-[acyl-carrier protein] → Hexanoyl-ACP (n-C6:0ACP) + NAD+  (cytosol)
   Genes: WP_034542603.1 or WP_034543662.1

8. 3-oxoacyl-[acyl-carrier-protein] synthase (n-C8:0), EC 2.3.1.86
   H+ + Hexanoyl-ACP (n-C6:0ACP) + Malonyl-[acyl-carrier protein] → 3-Oxooctanoyl-[acyl-carrier protein] + Acyl carrier protein + CO2  (cytosol)
   Genes: WP_021646223.1 or WP_021646785.1

9. 3-oxoacyl-[acyl-carrier-protein] reductase (n-C8:0), EC 2.3.1.86
   3-Oxooctanoyl-[acyl-carrier protein] + H+ + NADPH ⇌ (R)-3-Hydroxyoctanoyl-[acyl-carrier protein] + NADP+  (cytosol)
   Genes: WP_034542822.1

10. 3-hydroxyacyl-[acyl-carrier-protein] dehydratase (n-C8:0), EC 4.2.1.59
   (R)-3-Hydroxyoctanoyl-[acyl-carrier protein] → H2O + Trans-Oct-2-enoyl-[acyl-carrier protein]  (cytosol)

11. Enoyl-[acyl-carrier-protein] reductase (NADH) (n-C8:0), EC 2.3.1.-
   H+ + NADH + Trans-Oct-2-enoyl-[acyl-carrier protein] → NAD+ + Octanoyl-ACP (n-C8:0ACP)  (cytosol)
   Genes: WP_034542603.1 or WP_034543662.1

12. 3-oxoacyl-[acyl-carrier-protein] synthase (n-C10:0), EC 2.3.1.86
   H+ + Malonyl-[acyl-carrier protein] + Octanoyl-ACP (n-C8:0ACP) → 3-Oxodecanoyl-[acyl-carrier protein] + Acyl carrier protein + CO2  (cytosol)
   Genes: WP_021646223.1 or WP_021646785.1

13. 3-oxoacyl-[acyl-carrier-protein] reductase (n-C10:0), EC 2.3.1.86
   3-Oxodecanoyl-[acyl-carrier protein] + H+ + NADPH ⇌ (R)-3-Hydroxydecanoyl-[acyl-carrier protein] + NADP+  (cytosol)
   Genes: WP_034542822.1

14. 3-hydroxyacyl-[acyl-carrier-protein] dehydratase (n-C10:0), EC 4.2.1.59
   (R)-3-Hydroxydecanoyl-[acyl-carrier protein] → H2O + Trans-Dec-2-enoyl-[acyl-carrier protein]  (cytosol)

15. Enoyl-[acyl-carrier-protein] reductase (NADH) (n-C10:0), EC 2.3.1.-
   H+ + NADH + Trans-Dec-2-enoyl-[acyl-carrier protein] → Decanoyl-ACP (n-C10:0ACP) + NAD+  (cytosol)
   Genes: WP_034542603.1 or WP_034543662.1

16. 3-oxoacyl-[acyl-carrier-protein] synthase (n-C12:0), EC 2.3.1.86
   Decanoyl-ACP (n-C10:0ACP) + H+ + Malonyl-[acyl-carrier protein] → 3-Oxododecanoyl-[acyl-carrier protein] + Acyl carrier protein + CO2  (cytosol)
   Genes: WP_021646223.1 or WP_021646785.1

17. 3-oxoacyl-[acyl-carrier-protein] reductase (n-C12:0), EC 2.3.1.86
   3-Oxododecanoyl-[acyl-carrier protein] + H+ + NADPH ⇌ (R)-3-Hydroxydodecanoyl-[acyl-carrier protein] + NADP+  (cytosol)
   Genes: WP_034542822.1

18. 3-hydroxyacyl-[acyl-carrier-protein] dehydratase (n-C12:0), EC 4.2.1.59
   (R)-3-Hydroxydodecanoyl-[acyl-carrier protein] → H2O + Trans-Dodec-2-enoyl-[acyl-carrier protein]  (cytosol)

19. Enoyl-[acyl-carrier-protein] reductase (NADH) (n-C12:0), EC 2.3.1.-
   H+ + NADH + Trans-Dodec-2-enoyl-[acyl-carrier protein] → Dodecanoyl-ACP (n-C12:0ACP) + NAD+  (cytosol)
   Genes: WP_034542603.1 or WP_034543662.1

20. 3-oxoacyl-[acyl-carrier-protein] synthase (n-C14:0), EC 2.3.1.86
   Dodecanoyl-ACP (n-C12:0ACP) + H+ + Malonyl-[acyl-carrier protein] → 3-Oxotetradecanoyl-[acyl-carrier protein] + Acyl carrier protein + CO2  (cytosol)
   Genes: WP_021646223.1 or WP_021646785.1

21. 3-oxoacyl-[acyl-carrier-protein] reductase (n-C14:0), EC 2.3.1.86
   3-Oxotetradecanoyl-[acyl-carrier protein] + H+ + NADPH ⇌ (R)-3-Hydroxytetradecanoyl-[acyl-carrier protein] + NADP+  (cytosol)
   Genes: WP_034542822.1

22. 3-hydroxyacyl-[acyl-carrier-protein] dehydratase (n-C14:0), EC 4.2.1.59
   (R)-3-Hydroxytetradecanoyl-[acyl-carrier protein] → H2O + Trans-Tetradec-2-enoyl-[acyl-carrier protein]  (cytosol)

23. Enoyl-[acyl-carrier-protein] reductase (NADH) (n-C14:0), EC 2.3.1.-
   H+ + NADH + Trans-Tetradec-2-enoyl-[acyl-carrier protein] → Myristoyl-ACP (n-C14:0ACP) + NAD+  (cytosol)
   Genes: WP_034542603.1 or WP_034543662.1

24. 3-oxoacyl-[acyl-carrier-protein] synthase (n-C16:0), EC 2.3.1.86
   H+ + Malonyl-[acyl-carrier protein] + Myristoyl-ACP (n-C14:0ACP) → 3-Oxohexadecanoyl-[acyl-carrier protein] + Acyl carrier protein + CO2  (cytosol)
   Genes: WP_021646223.1 or WP_021646785.1

25. 3-oxoacyl-[acyl-carrier-protein] reductase (n-C16:0), EC 2.3.1.86
   3-Oxohexadecanoyl-[acyl-carrier protein] + H+ + NADPH ⇌ R-3-hydroxypalmitoyl-[acyl-carrier protein] + NADP+  (cytosol)
   Genes: WP_034542822.1

26. 3-hydroxyacyl-[acyl-carrier-protein] dehydratase (n-C16:0), EC 4.2.1.59
   R-3-hydroxypalmitoyl-[acyl-carrier protein] → H2O + Trans-Hexadec-2-enoyl-[acyl-carrier protein]  (cytosol)

27. Enoyl-[acyl-carrier-protein] reductase (NADH) (n-C16:0), EC 1.3.1.9
   H+ + NADH + Trans-Hexadec-2-enoyl-[acyl-carrier protein] → NAD+ + Palmitoyl-ACP (n-C16:0ACP)  (cytosol)
   Genes: WP_034542603.1 or WP_034543662.1

28. 3-oxoacyl-[acyl-carrier-protein] synthase (n-C18:0), EC 2.3.1.41
   H+ + Malonyl-[acyl-carrier protein] + Palmitoyl-ACP (n-C16:0ACP) → 3-Oxooctadecanoyl-[acyl-carrier protein] + Acyl carrier protein + CO2  (cytosol)
   Genes: WP_021646223.1 or WP_021646785.1

29. 3-oxoacyl-[acyl-carrier-protein] reductase (n-C18:0), EC 1.1.1.100
   3-Oxooctadecanoyl-[acyl-carrier protein] + H+ + NADPH ⇌ (R)-3-Hydroxyoctadecanoyl-[acyl-carrier protein] + NADP+  (cytosol)
   Genes: WP_034542822.1

30. 3-hydroxyacyl-[acyl-carrier-protein] dehydratase (n-C18:0), EC 4.2.1.61
   (R)-3-Hydroxyoctadecanoyl-[acyl-carrier protein] → H2O + Trans-octadec-2-enoyl-[acyl-carrier protein]  (cytosol)

31. Enoyl-[acyl-carrier-protein] reductase (NADH) (n-C18:0), EC 1.3.1.9
   H+ + NADH + Trans-octadec-2-enoyl-[acyl-carrier protein] → NAD+ + Octadecanoyl-ACP (n-C18:0ACP)  (cytosol)
   Genes: WP_034542603.1 or WP_034543662.1

32. Enoyl-[acyl-carrier-protein] reductase (NADPH) (n-C18:0), EC 1.3.1.10
   H+ + NADPH + Trans-octadec-2-enoyl-[acyl-carrier protein] → NADP+ + Octadecanoyl-ACP (n-C18:0ACP)  (cytosol)
   Genes: WP_034543662.1

33. Acyl-[acyl-carrier-protein] synthetase (n-C14:0), EC 6.2.1.20
   Acyl carrier protein + ATP + Tetradecanoate (n-C14:0) → AMP + Myristoyl-ACP (n-C14:0ACP) + Diphosphate  (cytosol)
   Genes: WP_021644710.1

34. Acyl-[acyl-carrier-protein] synthetase  (n-C14:1), EC 6.2.1.20
   Acyl carrier protein + ATP + Tetradecenoate (n-C14:1) → AMP + Diphosphate + Cis-tetradec-7-enoyl-[acyl-carrier protein] (n-C14:1)  (cytosol)
   Genes: WP_021644710.1

35. 3-oxoacyl-[acyl-carrier-protein] synthase (n-C16:1), EC 2.3.1.41
   H+ + Malonyl-[acyl-carrier protein] + Cis-tetradec-7-enoyl-[acyl-carrier protein] (n-C14:1) → 3-oxo-cis-palm-9-eoyl-[acyl-carrier protein] + Acyl carrier protein + CO2  (cytosol)
   Genes: WP_021646223.1 or WP_021646785.1

36. 3-oxoacyl-[acyl-carrier-protein] reductase (n-C16:1), EC 1.1.1.100
   3-oxo-cis-palm-9-eoyl-[acyl-carrier protein] + H+ + NADPH → (R)-3-hydroxy-cis-palm-9-eoyl-[acyl-carrier protein] + NADP+  (cytosol)
   Genes: WP_034542822.1

37. 3-hydroxyacyl-[acyl-carrier-protein] dehydratase (n-C16:1), EC 4.2.1.61
   (R)-3-hydroxy-cis-palm-9-eoyl-[acyl-carrier protein] → H2O + Trans-3-cis-9-palmitoleoyl-[acyl-carrier protein]  (cytosol)

38. Enoyl-[acyl-carrier-protein] reductase (NADH) (n-C16:1), EC 1.3.1.9
   H+ + NADH + Trans-3-cis-9-palmitoleoyl-[acyl-carrier protein] → Cis-hexadec-9-enoyl-[acyl-carrier protein] (n-C16:1) + NAD+  (cytosol)
   Genes: WP_034542603.1 or WP_034543662.1

39. 3-oxoacyl-[acyl-carrier-protein] synthase (n-C18:1), EC 2.3.1.179
   H+ + Cis-hexadec-9-enoyl-[acyl-carrier protein] (n-C16:1) + Malonyl-[acyl-carrier protein] → 3-oxo-cis-vacc-11-enoyl-[acyl-carrier protein] + Acyl carrier protein + CO2  (cytosol)
   Genes: WP_021646223.1 or WP_021646785.1

40. 3-oxoacyl-[acyl-carrier-protein] reductase (n-C18:1), EC 1.1.1.100
   3-oxo-cis-vacc-11-enoyl-[acyl-carrier protein] + H+ + NADPH → (R)-3-hydroxy-cis-vacc-11-enoyl-[acyl-carrier protein] + NADP+  (cytosol)
   Genes: WP_034542822.1

41. 3-hydroxyacyl-[acyl-carrier-protein] dehydratase (n-C18:1), EC 4.2.1.61
   (R)-3-hydroxy-cis-vacc-11-enoyl-[acyl-carrier protein] → H2O + Trans-3-cis-11-vacceoyl-[acyl-carrier protein]  (cytosol)

42. Enoyl-[acyl-carrier-protein] reductase (NADH) (n-C18:1), EC 1.3.1.9
   H+ + NADH + Trans-3-cis-11-vacceoyl-[acyl-carrier protein] → NAD+ + Cis-octadec-11-enoyl-[acyl-carrier protein] (n-C18:1)  (cytosol)
   Genes: WP_034542603.1 or WP_034543662.1

43. Enoyl-[acyl-carrier-protein] reductase (NADPH) (n-C18:1), EC 1.3.1.10
   H+ + NADPH + Trans-3-cis-11-vacceoyl-[acyl-carrier protein] → NADP+ + Cis-octadec-11-enoyl-[acyl-carrier protein] (n-C18:1)  (cytosol)
   Genes: WP_034543662.1

44. Acyl-[acyl-carrier-protein] synthetase  (n-C16:0), EC 6.2.1.20
   Acyl carrier protein + ATP + Hexadecanoate (n-C16:0) → AMP + Palmitoyl-ACP (n-C16:0ACP) + Diphosphate  (cytosol)
   Genes: WP_021644710.1

45. Acyl-[acyl-carrier-protein] synthetase  (n-C16:1)
   Acyl carrier protein + ATP + Hexadecenoate (n-C16:1) → AMP + Cis-hexadec-9-enoyl-[acyl-carrier protein] (n-C16:1) + Diphosphate  (cytosol)
   Genes: WP_021644710.1

46. Acyl-[acyl-carrier-protein] synthetase  (n-C18:1)
   Acyl carrier protein + ATP + Octadecenoate (n-C18:1) → AMP + Cis-octadec-11-enoyl-[acyl-carrier protein] (n-C18:1) + Diphosphate  (cytosol)
   Genes: WP_021644710.1

47. Acyl-[acyl-carrier-protein] synthetase  (n-C18:0), EC 6.2.1.20
   Acyl carrier protein + ATP + Octadecanoate (n-C18:0) → AMP + Octadecanoyl-ACP (n-C18:0ACP) + Diphosphate  (cytosol)
   Genes: WP_021644710.1

48. Acyl-[acyl-carrier-protein] synthetase  (n-C12:0), EC 6.2.1.
   Acyl carrier protein + ATP + Dodecanoate (n-C12:0) → AMP + Dodecanoyl-ACP (n-C12:0ACP) + Diphosphate  (cytosol)
   Genes: WP_021644710.1

49. Acyl-[acyl-carrier-protein] synthetase  (n-C10:0), EC 6.2.1.20
   Acyl carrier protein + ATP + Decanoate (n-C10:0) → AMP + Decanoyl-ACP (n-C10:0ACP) + Diphosphate  (cytosol)
   Genes: WP_021644710.1

50. Acyl-[acyl-carrier-protein] synthetase  (n-C8:0), EC 6.2.1.
   Acyl carrier protein + ATP + Octanoate (n-C8:0) → AMP + Octanoyl-ACP (n-C8:0ACP) + Diphosphate  (cytosol)
   Genes: WP_021644710.1

51. Enoyl-[acyl-carrier-protein] reductase (NADPH) (n-C16:1), EC 1.3.1.10
   H+ + NADPH + Trans-3-cis-9-palmitoleoyl-[acyl-carrier protein] → Cis-hexadec-9-enoyl-[acyl-carrier protein] (n-C16:1) + NADP+  (cytosol)
   Genes: WP_034543662.1

52. Enoyl-[acyl-carrier-protein] reductase (NADPH) (n-C16:0), EC 1.3.1.10
   H+ + NADPH + Trans-Hexadec-2-enoyl-[acyl-carrier protein] → NADP+ + Palmitoyl-ACP (n-C16:0ACP)  (cytosol)
   Genes: WP_034543662.1

53. Enoyl-[acyl-carrier-protein] reductase (NADPH) (n-C14:0), EC 2.3.1.86
   H+ + NADPH + Trans-Tetradec-2-enoyl-[acyl-carrier protein] → Myristoyl-ACP (n-C14:0ACP) + NADP+  (cytosol)
   Genes: WP_034543662.1

54. Enoyl-[acyl-carrier-protein] reductase (NADPH) (n-C12:0), EC 2.3.1.86
   H+ + NADPH + Trans-Dodec-2-enoyl-[acyl-carrier protein] → Dodecanoyl-ACP (n-C12:0ACP) + NADP+  (cytosol)
   Genes: WP_034543662.1

55. Enoyl-[acyl-carrier-protein] reductase (NADPH) (n-C10:0), EC 2.3.1.86
   H+ + NADPH + Trans-Dec-2-enoyl-[acyl-carrier protein] → Decanoyl-ACP (n-C10:0ACP) + NADP+  (cytosol)
   Genes: WP_034543662.1

56. Trans-2-decenoyl-ACP isomerase
   Trans-Dec-2-enoyl-[acyl-carrier protein] ⇌ Cis-dec-3-enoyl-[acyl-carrier protein] (n-C10:1)  (cytosol)

57. 3-oxoacyl-[acyl-carrier-protein] synthase (n-C12:1), EC 2.3.1.41
   Cis-dec-3-enoyl-[acyl-carrier protein] (n-C10:1) + H+ + Malonyl-[acyl-carrier protein] → 3-oxo-cis-dodec-5-enoyl-[acyl-carrier protein] + Acyl carrier protein + CO2  (cytosol)
   Genes: WP_021646223.1 or WP_021646785.1

58. 3-oxoacyl-[acyl-carrier-protein] reductase (n-C12:1), EC 1.1.1.100
   3-oxo-cis-dodec-5-enoyl-[acyl-carrier protein] + H+ + NADPH → (R)-3-hydroxy-cis-dodec-5-enoyl-[acyl-carrier protein] + NADP+  (cytosol)
   Genes: WP_034542822.1

59. 3-hydroxyacyl-[acyl-carrier-protein] dehydratase (n-C12:1), EC 4.2.1.61
   (R)-3-hydroxy-cis-dodec-5-enoyl-[acyl-carrier protein] → H2O + Trans-3-cis-5-dodecenoyl-[acyl-carrier protein]  (cytosol)

60. Enoyl-[acyl-carrier-protein] reductase (NADH) (n-C12:1), EC 1.3.1.9
   H+ + NADH + Trans-3-cis-5-dodecenoyl-[acyl-carrier protein] → Cis-dodec-5-enoyl-[acyl-carrier protein] (n-C12:1) + NAD+  (cytosol)
   Genes: WP_034542603.1 or WP_034543662.1

61. 3-oxoacyl-[acyl-carrier-protein] synthase (n-C14:1), EC 2.3.1.41
   Cis-dodec-5-enoyl-[acyl-carrier protein] (n-C12:1) + H+ + Malonyl-[acyl-carrier protein] → 3-oxo-cis-myristol-7-eoyl-[acyl-carrier protein] + Acyl carrier protein + CO2  (cytosol)
   Genes: WP_021646223.1 or WP_021646785.1

62. 3-oxoacyl-[acyl-carrier-protein] reductase (n-C14:1), EC 1.1.1.100
   3-oxo-cis-myristol-7-eoyl-[acyl-carrier protein] + H+ + NADPH → (R)-3-hydroxy-cis-myristol-7-eoyl-[acyl-carrier protein] + NADP+  (cytosol)
   Genes: WP_034542822.1

63. 3-hydroxyacyl-[acyl-carrier-protein] dehydratase (n-C14:1), EC 4.2.1.61
   (R)-3-hydroxy-cis-myristol-7-eoyl-[acyl-carrier protein] → H2O + Trans-3-cis-7-myristoleoyl-[acyl-carrier protein]  (cytosol)

64. Enoyl-[acyl-carrier-protein] reductase (NADH) (n-C14:1), EC 1.3.1.9
   H+ + NADH + Trans-3-cis-7-myristoleoyl-[acyl-carrier protein] → NAD+ + Cis-tetradec-7-enoyl-[acyl-carrier protein] (n-C14:1)  (cytosol)
   Genes: WP_034542603.1 or WP_034543662.1

65. Enoyl-[acyl-carrier-protein] reductase (NADPH) (n-C14:1), EC 1.3.1.10
   H+ + NADPH + Trans-3-cis-7-myristoleoyl-[acyl-carrier protein] → NADP+ + Cis-tetradec-7-enoyl-[acyl-carrier protein] (n-C14:1)  (cytosol)
   Genes: WP_034543662.1

66. Enoyl-[acyl-carrier-protein] reductase (NADPH) (n-C12:1), EC 1.3.1.10
   H+ + NADPH + Trans-3-cis-5-dodecenoyl-[acyl-carrier protein] → Cis-dodec-5-enoyl-[acyl-carrier protein] (n-C12:1) + NADP+  (cytosol)
   Genes: WP_034543662.1

67. Enoyl-[acyl-carrier-protein] reductase (NADPH) (n-C8:0), EC 2.3.1.86
   H+ + NADPH + Trans-Oct-2-enoyl-[acyl-carrier protein] → NADP+ + Octanoyl-ACP (n-C8:0ACP)  (cytosol)
   Genes: WP_034543662.1

68. Enoyl-[acyl-carrier-protein] reductase (NADPH) (n-C6:0), EC 2.3.1.86
   H+ + NADPH + Trans-Hex-2-enoyl-[acyl-carrier protein] → Hexanoyl-ACP (n-C6:0ACP) + NADP+  (cytosol)
   Genes: WP_034543662.1

69. Enoyl-[acyl-carrier-protein] reductase (NADPH) (n-C4:0), EC 2.3.1.86
   But-2-enoyl-[acyl-carrier protein] + H+ + NADPH → Butyryl-ACP (n-C4:0ACP) + NADP+  (cytosol)
   Genes: WP_034543662.1

70. D-alanine-D-alanine ligase (reversible), EC 6.3.2.4
   2 D-Alanine + ATP ⇌ ADP + D-Alanyl-D-alanine + H+ + Phosphate  (cytosol)
   Genes: WP_034543169.1

71. UDP-N-acetylmuramoyl-L-alanyl-D-glutamyl-meso-2,6-diaminopimeloyl-D-alanyl-D-alanine synthetase, EC 6.3.2.10
   D-Alanyl-D-alanine + ATP + UDP-N-acetylmuramoyl-L-alanyl-D-gamma-glutamyl-meso-2,6-diaminopimelate → ADP + H+ + Phosphate + UDP-N-acetylmuramoyl-L-alanyl-D-glutamyl-meso-2,6-diaminopimeloyl-D-alanyl-D-alanine  (cytosol)
   Genes: WP_021645732.1

72. Phospho-N-acetylmuramoyl-pentapeptide-transferase (meso-2,6-diaminopimelate), EC 2.7.8.13
   Undecaprenyl phosphate + UDP-N-acetylmuramoyl-L-alanyl-D-glutamyl-meso-2,6-diaminopimeloyl-D-alanyl-D-alanine → Undecaprenyl-diphospho-N-acetylmuramoyl-L-alanyl-D-glutamyl-meso-2,6-diaminopimeloyl-D-alanyl-D-alanine + UMP  (cytosol)

73. UDP-N-acetylglucosamine-N-acetylmuramyl-(pentapeptide)pyrophosphoryl-undecaprenol N-acetylglucosamine transferase, EC 2.4.1.227
   UDP-N-acetyl-D-glucosamine + Undecaprenyl-diphospho-N-acetylmuramoyl-L-alanyl-D-glutamyl-meso-2,6-diaminopimeloyl-D-alanyl-D-alanine → H+ + Undecaprenyl-diphospho-N-acetylmuramoyl-(N-acetylglucosamine)-L-ala-D-glu-meso-2,6-diaminopimeloyl-D-ala-D-ala + UDP  (cytosol)
   Genes: WP_021647392.1

74. PBP substrate translocator
   Undecaprenyl-diphospho-N-acetylmuramoyl-(N-acetylglucosamine)-L-ala-D-glu-meso-2,6-diaminopimeloyl-D-ala-D-ala [cytosol] ⇌ Undecaprenyl-diphospho-N-acetylmuramoyl-(N-acetylglucosamine)-L-ala-D-glu-meso-2,6-diaminopimeloyl-D-ala-D-ala [extracellular space]

75. Fatty-acid-CoA ligase (decanoate transport via vectoral Co-A coupling)
   ATP [cytosol] + CoA [cytosol] + Decanoate (n-C10:0) [periplasm] + H+ [periplasm] → AMP [cytosol] + Decanoyl-CoA (n-C10:0CoA) [cytosol] + H+ [cytosol] + Diphosphate [cytosol]
   Genes: WP_021644710.1

76. Fatty-acid-CoA thioesterase (decanoate), EC 3.1.2.2
   Decanoyl-CoA (n-C10:0CoA) + H2O → CoA + Decanoate (n-C10:0) + H+  (cytosol)

77. Fatty-acid-CoA ligase (dodecanoate transport via vectoral Co-A coupling)
   ATP [cytosol] + CoA [cytosol] + Dodecanoate (n-C12:0) [periplasm] + H+ [periplasm] → AMP [cytosol] + Dodecanoyl-CoA (n-C12:0CoA) [cytosol] + H+ [cytosol] + Diphosphate [cytosol]
   Genes: WP_021644710.1

78. Fatty-acid-CoA thioesterase (dodecanoate), EC 3.1.2.2
   Dodecanoyl-CoA (n-C12:0CoA) + H2O → CoA + Dodecanoate (n-C12:0) + H+  (cytosol)

79. Fatty-acid-CoA ligase (tetradecanoate transport via vectoral Co-A coupling)
   ATP [cytosol] + CoA [cytosol] + H+ [periplasm] + Tetradecanoate (n-C14:0) [periplasm] → AMP [cytosol] + H+ [cytosol] + Diphosphate [cytosol] + Tetradecanoyl-CoA (n-C14:0CoA) [cytosol]
   Genes: WP_021644710.1

80. Fatty-acid-CoA thioesterase (tetradecanoate), EC 3.1.2.2
   H2O + Tetradecanoyl-CoA (n-C14:0CoA) → CoA + H+ + Tetradecanoate (n-C14:0)  (cytosol)

81. Fatty-acid-CoA ligase (tetradecenoate transport via vectoral Co-A coupling)
   ATP [cytosol] + CoA [cytosol] + H+ [periplasm] + Tetradecenoate (n-C14:1) [periplasm] → AMP [cytosol] + H+ [cytosol] + Diphosphate [cytosol] + Tetradecenoyl-CoA (n-C14:1CoA) [cytosol]
   Genes: WP_021644710.1

82. Fatty-acid-CoA thioesterase (tetradecenoate)
   H2O + Tetradecenoyl-CoA (n-C14:1CoA) → CoA + H+ + Tetradecenoate (n-C14:1)  (cytosol)

83. Fatty-acid-CoA ligase (hexadecanoate transport via vectoral Co-A coupling)
   ATP [cytosol] + CoA [cytosol] + H+ [periplasm] + Hexadecanoate (n-C16:0) [periplasm] → AMP [cytosol] + H+ [cytosol] + Palmitoyl-CoA (n-C16:0CoA) [cytosol] + Diphosphate [cytosol]
   Genes: WP_021644710.1

84. Fatty-acid-CoA ligase (hexadecenoate transport via vectoral Co-A coupling)
   ATP [cytosol] + CoA [cytosol] + H+ [periplasm] + Hexadecenoate (n-C16:1) [periplasm] → AMP [cytosol] + H+ [cytosol] + Hexadecenoyl-CoA (n-C16:1CoA) [cytosol] + Diphosphate [cytosol]
   Genes: WP_021644710.1

85. Fatty-acid-CoA thioesterase (hexadecenoate)
   H2O + Hexadecenoyl-CoA (n-C16:1CoA) → CoA + H+ + Hexadecenoate (n-C16:1)  (cytosol)

86. Fatty-acid-CoA ligase (octadecanoate transport via vectoral Co-A coupling)
   ATP [cytosol] + CoA [cytosol] + H+ [periplasm] + Octadecanoate (n-C18:0) [periplasm] → AMP [cytosol] + H+ [cytosol] + Diphosphate [cytosol] + Stearoyl-CoA (n-C18:0CoA) [cytosol]
   Genes: WP_021644710.1

87. Fatty-acid-CoA ligase (octadecenoate transport via vectoral Co-A coupling)
   ATP [cytosol] + CoA [cytosol] + H+ [periplasm] + Octadecenoate (n-C18:1) [periplasm] → AMP [cytosol] + H+ [cytosol] + Octadecenoyl-CoA (n-C18:1CoA) [cytosol] + Diphosphate [cytosol]
   Genes: WP_021644710.1

88. Fatty-acid-CoA thioesterase (octadecenoate)
   H2O + Octadecenoyl-CoA (n-C18:1CoA) → CoA + H+ + Octadecenoate (n-C18:1)  (cytosol)

89. Fatty-acid-CoA ligase (hexanoate transport via vectoral Co-A coupling)
   ATP [cytosol] + CoA [cytosol] + H+ [periplasm] + Hexanoate (n-C6:0) [periplasm] → AMP [cytosol] + H+ [cytosol] + Hexanoyl-CoA (n-C6:0CoA) [cytosol] + Diphosphate [cytosol]
   Genes: WP_021644710.1

90. Fatty-acid-CoA thioesterase (hexanoate)
   H2O + Hexanoyl-CoA (n-C6:0CoA) → CoA + H+ + Hexanoate (n-C6:0)  (cytosol)

91. Fatty-acid-CoA ligase (octanoate transport via vectoral Co-A coupling)
   ATP [cytosol] + CoA [cytosol] + H+ [periplasm] + Octanoate (n-C8:0) [periplasm] → AMP [cytosol] + H+ [cytosol] + Octanoyl-CoA (n-C8:0CoA) [cytosol] + Diphosphate [cytosol]
   Genes: WP_021644710.1

92. Fatty-acid-CoA thioesterase (octanoate)
   H2O + Octanoyl-CoA (n-C8:0CoA) → CoA + H+ + Octanoate (n-C8:0)  (cytosol)

93. Glutamate racemase, EC 5.1.1.3
   D-Glutamate ⇌ L-Glutamate  (cytosol)
   Genes: WP_021645779.1

94. Myo-inositol 1-phosphatase, EC 3.1.3.25
   H2O + 1D-myo-Inositol 1-phosphate → Myo-Inositol + Phosphate  (cytosol)

95. Phospholipase A (phosphatidylglycerol)
   H2O + 0.02 Phosphatidylglycerol (Ecoli) → H+ + 0.36 Hexadecanoate (n-C16:0) + 0.07 Hexadecenoate (n-C16:1) + 0.5 Octadecenoate (n-C18:1) + 0.02 Tetradecanoate (n-C14:0) + 0.05 Tetradecenoate (n-C14:1) + 0.02 Acyl-glycerophosphoglycerol (E.coli)  (cytosol)

96. Lysophospholipase L (acyl-glycerophosphoglycerol)
   H2O + 0.02 Acyl-glycerophosphoglycerol (E.coli) → Glycerophosphoglycerol + H+ + 0.36 Hexadecanoate (n-C16:0) + 0.07 Hexadecenoate (n-C16:1) + 0.5 Octadecenoate (n-C18:1) + 0.02 Tetradecanoate (n-C14:0) + 0.05 Tetradecenoate (n-C14:1)  (cytosol)

97. UDP-N-acetylglucosamine diphosphorylase, EC 2.7.7.23
   N-Acetyl-D-glucosamine 1-phosphate + H+ + UTP → Diphosphate + UDP-N-acetyl-D-glucosamine  (cytosol)

98. UDP-N-acetylglucosamine 1-carboxyvinyltransferase, EC 2.5.1.7
   Phosphoenolpyruvate + UDP-N-acetyl-D-glucosamine → Phosphate + UDP-N-acetyl-3-O-(1-carboxyvinyl)-D-glucosamine  (cytosol)
   Genes: WP_021645008.1

99. UDP-N-acetylenolpyruvoylglucosamine reductase, EC 1.3.1.98
   H+ + NADPH + UDP-N-acetyl-3-O-(1-carboxyvinyl)-D-glucosamine → NADP+ + UDP-N-acetylmuramate  (cytosol)
   Genes: WP_034543629.1

100. UDP-N-acetylmuramoyl-L-alanine synthetase, EC 6.3.2.8
   L-Alanine + ATP + UDP-N-acetylmuramate → ADP + H+ + Phosphate + UDP-N-acetylmuramoyl-L-alanine  (cytosol)
   Genes: WP_034543063.1

101. UDP-N-acetylmuramoyl-L-alanyl-D-glutamate synthetase, EC 6.3.2.9
   ATP + D-Glutamate + UDP-N-acetylmuramoyl-L-alanine → ADP + H+ + Phosphate + UDP-N-acetylmuramoyl-L-alanyl-D-glutamate  (cytosol)
   Genes: WP_021647390.1

102. UDP-N-acetylmuramoyl-L-alanyl-D-glutamyl-meso-2,6-diaminopimelate synthetase, EC 6.3.2.13
   Meso-2,6-Diaminoheptanedioate + ATP + UDP-N-acetylmuramoyl-L-alanyl-D-glutamate → ADP + H+ + Phosphate + UDP-N-acetylmuramoyl-L-alanyl-D-gamma-glutamyl-meso-2,6-diaminopimelate  (cytosol)
   Genes: WP_034543062.1

103. Undecaprenyl-diphosphatase
   H2O + Undecaprenyl diphosphate → H+ + Phosphate + Undecaprenyl phosphate  (cytosol)
   Genes: WP_021647236.1

104. UDPglucose 6-dehydrogenase, EC 1.1.1.22
   H2O + 2 NAD+ + UDPglucose → 3 H+ + 2 NADH + UDP-D-glucuronate  (cytosol)
   Genes: WP_021644743.1

105. GDP-mannose phyrophosphatase, EC 3.6.1.21
   GDP-D-mannose + H2O → GMP + 2 H+ + D-Mannose 1-phosphate  (cytosol)

106. Mannose-1-phosphate guanylyltransferase (GDP), EC 2.7.7.22
   GDP + H+ + D-Mannose 1-phosphate → GDP-D-mannose + Phosphate  (cytosol)
   Genes: WP_021644372.1 or WP_021645595.1 or WP_021646844.1

Genes: WP_034542822.1, WP_021646223.1, WP_021646785.1, WP_021644710.1, WP_034543169.1, WP_034542603.1, WP_034543662.1, WP_021645779.1, WP_021644372.1, WP_021645595.1, WP_021646844.1, WP_034543062.1, WP_021645008.1, WP_021647392.1, WP_021647390.1, WP_034543063.1, WP_034543629.1, WP_021647236.1, WP_021644743.1, WP_021645732.1